A KEGG organism pathway
Organism: Bacillus infantis (Prokaryotes > Bacteria > Bacilli > Bacillus)
Genes are placed on KEGG's reference pathway by orthology. The organism may not use every step.

[Reaction sequence 1]
(1) Pyruvate => (S)-2-Acetolactate. (S)-2-Acetolactate + CO2 <=> 2 Pyruvate (R00226, EC 2.2.1.6). Catalysed by acetolactate synthase I/II/III large subunit: N288_19290; acetolactate synthase I/III small subunit: N288_19285.
(2) (S)-2-Acetolactate <=> 3-Hydroxy-3-methyl-2-oxobutanoic acid (R05071, EC 1.1.1.86). Catalysed by ketol-acid reductoisomerase: N288_19280.
(3) 3-Hydroxy-3-methyl-2-oxobutanoic acid => (R)-2,3-Dihydroxy-3-methylbutanoate. (R)-2,3-Dihydroxy-3-methylbutanoate + NADP+ <=> 3-Hydroxy-3-methyl-2-oxobutanoic acid + NADPH + H+ (R04440, EC 1.1.1.86). Catalysed by ketol-acid reductoisomerase: N288_19280.
  Alternative to steps 2-3: (S)-2-Acetolactate => (R)-2,3-Dihydroxy-3-methylbutanoate. (R)-2,3-Dihydroxy-3-methylbutanoate + NADP+ <=> (S)-2-Acetolactate + NADPH + H+ (R04439, EC 1.1.1.86). Catalysed by ketol-acid reductoisomerase: N288_19280.
(4) (R)-2,3-Dihydroxy-3-methylbutanoate => 3-Methyl-2-oxobutanoic acid. (R)-2,3-Dihydroxy-3-methylbutanoate <=> 3-Methyl-2-oxobutanoic acid + H2O (R04441, EC 4.2.1.9). Catalysed by dihydroxy-acid dehydratase: N288_16445.
(5) 3-Methyl-2-oxobutanoic acid <=> L-Valine. L-Valine + 2-Oxoglutarate <=> 3-Methyl-2-oxobutanoic acid + L-Glutamate (R01214, EC 2.6.1.42). Catalysed by branched-chain amino acid aminotransferase: N288_11905, N288_19295.
(6) New starting compound: 2-Oxobutanoate => (S)-2-Aceto-2-hydroxybutanoate. Pyruvate + 2-Oxobutanoate <=> (S)-2-Aceto-2-hydroxybutanoate + CO2 (R08648, EC 2.2.1.6). Catalysed by acetolactate synthase I/II/III large subunit: N288_19290; acetolactate synthase I/III small subunit: N288_19285.
(7) (S)-2-Aceto-2-hydroxybutanoate <=> (R)-3-Hydroxy-3-methyl-2-oxopentanoate (R05069, EC 1.1.1.86). Catalysed by ketol-acid reductoisomerase: N288_19280.
(8) (R)-3-Hydroxy-3-methyl-2-oxopentanoate => (R)-2,3-Dihydroxy-3-methylpentanoate. (R)-2,3-Dihydroxy-3-methylpentanoate + NADP+ <=> (R)-3-Hydroxy-3-methyl-2-oxopentanoate + NADPH + H+ (R05068, EC 1.1.1.86). Catalysed by ketol-acid reductoisomerase: N288_19280.
(9) (R)-2,3-Dihydroxy-3-methylpentanoate => (S)-3-Methyl-2-oxopentanoic acid. (R)-2,3-Dihydroxy-3-methylpentanoate <=> (S)-3-Methyl-2-oxopentanoic acid + H2O (R05070, EC 4.2.1.9). Catalysed by dihydroxy-acid dehydratase: N288_16445.
(10) (S)-3-Methyl-2-oxopentanoic acid <=> L-Isoleucine. L-Isoleucine + 2-Oxoglutarate <=> (S)-3-Methyl-2-oxopentanoic acid + L-Glutamate (R02199, EC 2.6.1.42). Catalysed by branched-chain amino acid aminotransferase: N288_11905, N288_19295.

[Reaction sequence 2]
(1) L-Aspartate => 4-Phospho-L-aspartate. ATP + L-Aspartate <=> ADP + 4-Phospho-L-aspartate (R00480, EC 2.7.2.4). Catalysed by aspartate kinase: N288_02845, N288_10025, N288_19375.
(2) 4-Phospho-L-aspartate => L-Aspartate 4-semialdehyde. L-Aspartate 4-semialdehyde + Orthophosphate + NADP+ <=> 4-Phospho-L-aspartate + NADPH + H+ (R02291, EC 1.2.1.11). Catalysed by aspartate-semialdehyde dehydrogenase: N288_10020.
(3) L-Aspartate 4-semialdehyde => (2S,4S)-4-Hydroxy-2,3,4,5-tetrahydrodipicolinate. L-Aspartate 4-semialdehyde + Pyruvate <=> (2S,4S)-4-Hydroxy-2,3,4,5-tetrahydrodipicolinate + H2O (R10147, EC 4.3.3.7). Catalysed by 4-hydroxy-tetrahydrodipicolinate synthase: N288_10030.
(4) (2S,4S)-4-Hydroxy-2,3,4,5-tetrahydrodipicolinate => 2,3,4,5-Tetrahydrodipicolinate. 2,3,4,5-Tetrahydrodipicolinate + NAD+ + H2O <=> (2S,4S)-4-Hydroxy-2,3,4,5-tetrahydrodipicolinate + NADH + H+ (R04198, EC 1.17.1.8). Catalysed by 4-hydroxy-tetrahydrodipicolinate reductase: N288_16930. Alternatively: 2,3,4,5-Tetrahydrodipicolinate + NADP+ + H2O <=> (2S,4S)-4-Hydroxy-2,3,4,5-tetrahydrodipicolinate + NADPH + H+ (R04199, EC 1.17.1.8). Catalysed by 4-hydroxy-tetrahydrodipicolinate reductase: N288_16930.
(5) 2,3,4,5-Tetrahydrodipicolinate => N-Acetyl-L-2-amino-6-oxopimelate. 2,3,4,5-Tetrahydrodipicolinate + Acetyl-CoA + H2O <=> N-Acetyl-L-2-amino-6-oxopimelate + CoA (R04364, EC 2.3.1.89). Catalysed by tetrahydrodipicolinate N-acetyltransferase: N288_08695.
(6) N-Acetyl-L-2-amino-6-oxopimelate => N6-Acetyl-LL-2,6-diaminoheptanedioate. N6-Acetyl-LL-2,6-diaminoheptanedioate + 2-Oxoglutarate <=> N-Acetyl-L-2-amino-6-oxopimelate + L-Glutamate (R04467, EC 2.6.1.-). Catalysed by aminotransferase: N288_08565.
(7) N6-Acetyl-LL-2,6-diaminoheptanedioate => LL-2,6-Diaminoheptanedioate. N6-Acetyl-LL-2,6-diaminoheptanedioate + H2O <=> Acetate + LL-2,6-Diaminoheptanedioate (R02733, EC 3.5.1.47). Catalysed by N-acetyldiaminopimelate deacetylase: N288_08700.
(8) LL-2,6-Diaminoheptanedioate <=> meso-2,6-Diaminoheptanedioate (R02735, EC 5.1.1.7). Catalysed by diaminopimelate epimerase: N288_15910.
(9) meso-2,6-Diaminoheptanedioate => L-Lysine. meso-2,6-Diaminoheptanedioate <=> L-Lysine + CO2 (R00451, EC 4.1.1.20). Catalysed by diaminopimelate decarboxylase: N288_17400.

[Reaction sequence 3 (genes listed for only part of it)]
(1) L-Aspartate => 4-Phospho-L-aspartate. Reaction R00480 (N288_02845, N288_10025, N288_19375), as in step 1 of reaction sequence 2.
(2) 4-Phospho-L-aspartate => L-Aspartate 4-semialdehyde. Reaction R02291 (N288_10020), as in step 2 of reaction sequence 2.
(3) L-Aspartate 4-semialdehyde => L-Homoserine. L-Homoserine + NAD+ <=> L-Aspartate 4-semialdehyde + NADH + H+ (R01773, EC 1.1.1.3). Catalysed by homoserine dehydrogenase: N288_20980. Alternatively: L-Homoserine + NADP+ <=> L-Aspartate 4-semialdehyde + NADPH + H+ (R01775, EC 1.1.1.3). Catalysed by homoserine dehydrogenase: N288_20980.
(4) L-Homoserine => O-Succinyl-L-homoserine. Succinyl-CoA + L-Homoserine <=> CoA + O-Succinyl-L-homoserine (R01777, EC 2.3.1.46). Catalysed by homoserine O-acetyltransferase/O-succinyltransferase: N288_25250; homoserine O-succinyltransferase/O-acetyltransferase: N288_16495.
(5) O-Succinyl-L-homoserine => L-Cystathionine. O-Succinyl-L-homoserine + L-Cysteine <=> L-Cystathionine + Succinate (R03260, EC 2.5.1.48). Catalysed by cystathionine gamma-synthase: N288_12465.
(6) From the product of step 3: L-Homoserine => O-Phospho-L-homoserine. ATP + L-Homoserine <=> ADP + O-Phospho-L-homoserine (R01771, EC 2.7.1.39). Catalysed by homoserine kinase: N288_20970.
(7) O-Phospho-L-homoserine => L-Cystathionine. Reaction R13363. No gene is listed for this step.
(8) L-Cystathionine => L-Homocysteine. L-Cystathionine + H2O <=> L-Homocysteine + Ammonia + Pyruvate (R01286, EC 4.4.1.13). Catalysed by cysteine-S-conjugate beta-lyase: N288_12470; cysteine-S-conjugate beta-lyase: N288_20720.
(9) L-Homocysteine => L-Methionine. 5-Methyltetrahydrofolate + L-Homocysteine <=> Tetrahydrofolate + L-Methionine (R00946, EC 2.1.1.13). Catalysed by 5-methyltetrahydrofolate--homocysteine methyltransferase: N288_12480; methionine synthase / methylenetetrahydrofolate reductase (NADH): N288_12475.

[Reaction sequence 4]
(1) 5-Phospho-alpha-D-ribose 1-diphosphate => 1-(5-Phospho-D-ribosyl)-ATP. 1-(5-Phospho-D-ribosyl)-ATP + Diphosphate <=> ATP + 5-Phospho-alpha-D-ribose 1-diphosphate (R01071, EC 2.4.2.17). Catalysed by ATP phosphoribosyltransferase: hisG (N288_21710); ATP phosphoribosyltransferase regulatory subunit: N288_21715.
(2) 1-(5-Phospho-D-ribosyl)-ATP => Phosphoribosyl-AMP. 1-(5-Phospho-D-ribosyl)-ATP + H2O <=> Phosphoribosyl-AMP + Diphosphate (R04035, EC 3.6.1.31). Catalysed by phosphoribosyl-AMP cyclohydrolase / phosphoribosyl-ATP pyrophosphohydrolase: N288_21680.
(3) Phosphoribosyl-AMP => 5-(5-Phospho-D-ribosylaminoformimino)-1-(5-phosphoribosyl)-imidazole-4-carboxamide. Phosphoribosyl-AMP + H2O <=> 5-(5-Phospho-D-ribosylaminoformimino)-1-(5-phosphoribosyl)-imidazole-4-carboxamide (R04037, EC 3.5.4.19). Catalysed by phosphoribosyl-AMP cyclohydrolase / phosphoribosyl-ATP pyrophosphohydrolase: N288_21680.
(4) 5-(5-Phospho-D-ribosylaminoformimino)-1-(5-phosphoribosyl)-imidazole-4-carboxamide <=> N-(5'-Phospho-D-1'-ribulosylformimino)-5-amino-1-(5''-phospho-D-ribosyl)-4-imidazolecarboxamide (R04640, EC 5.3.1.16). Catalysed by phosphoribosylformimino-5-aminoimidazole carboxamide ribotide isomerase: N288_21690.
(5) N-(5'-Phospho-D-1'-ribulosylformimino)-5-amino-1-(5''-phospho-D-ribosyl)-4-imidazolecarboxamide => D-erythro-1-(Imidazol-4-yl)glycerol 3-phosphate. N-(5'-Phospho-D-1'-ribulosylformimino)-5-amino-1-(5''-phospho-D-ribosyl)-4-imidazolecarboxamide + L-Glutamine <=> D-erythro-1-(Imidazol-4-yl)glycerol 3-phosphate + 1-(5'-Phosphoribosyl)-5-amino-4-imidazolecarboxamide + L-Glutamate (R04558, EC 4.3.2.10). Catalysed by imidazole glycerol-phosphate synthase subunit HisF: N288_21685; imidazole glycerol-phosphate synthase subunit HisH: hisH (N288_21695).
(6) D-erythro-1-(Imidazol-4-yl)glycerol 3-phosphate => 3-(Imidazol-4-yl)-2-oxopropyl phosphate. D-erythro-1-(Imidazol-4-yl)glycerol 3-phosphate <=> 3-(Imidazol-4-yl)-2-oxopropyl phosphate + H2O (R03457, EC 4.2.1.19). Catalysed by imidazoleglycerol-phosphate dehydratase: N288_21700.
(7) 3-(Imidazol-4-yl)-2-oxopropyl phosphate => L-Histidinol phosphate. L-Histidinol phosphate + 2-Oxoglutarate <=> 3-(Imidazol-4-yl)-2-oxopropyl phosphate + L-Glutamate (R03243, EC 2.6.1.9). Catalysed by histidinol-phosphate aminotransferase: N288_11540, N288_17010.
(8) L-Histidinol phosphate => L-Histidinol. L-Histidinol phosphate + H2O <=> L-Histidinol + Orthophosphate (R03013, EC 3.1.3.15). Catalysed by histidinol-phosphatase (PHP family): N288_17275, N288_19835.
(9) L-Histidinol => L-Histidinal. L-Histidinol + NAD+ <=> L-Histidinal + NADH + H+ (R03012, EC 1.1.1.23). Catalysed by histidinol dehydrogenase: N288_21705.
(10) L-Histidinal => L-Histidine. L-Histidinal + H2O + NAD+ <=> L-Histidine + NADH + H+ (R01163, EC 1.1.1.23). Catalysed by histidinol dehydrogenase: N288_21705.

[Reaction sequence 5]
(1) Phosphoenolpyruvate + D-Erythrose 4-phosphate => 2-Dehydro-3-deoxy-D-arabino-heptonate 7-phosphate. Phosphoenolpyruvate + D-Erythrose 4-phosphate + H2O <=> 2-Dehydro-3-deoxy-D-arabino-heptonate 7-phosphate + Orthophosphate (R01826, EC 2.5.1.54). Catalysed by 3-deoxy-7-phosphoheptulonate synthase / chorismate mutase: N288_19925.
(2) 2-Dehydro-3-deoxy-D-arabino-heptonate 7-phosphate => 3-Dehydroquinate. 2-Dehydro-3-deoxy-D-arabino-heptonate 7-phosphate <=> 3-Dehydroquinate + Orthophosphate (R03083, EC 4.2.3.4). Catalysed by 3-dehydroquinate synthase: N288_17020.
(3) 3-Dehydroquinate => 3-Dehydroshikimate. 3-Dehydroquinate <=> 3-Dehydroshikimate + H2O (R03084, EC 4.2.1.10). Catalysed by 3-dehydroquinate dehydratase II: N288_17925.
(4) 3-Dehydroshikimate => Shikimate. Shikimate + NADP+ <=> 3-Dehydroshikimate + NADPH + H+ (R02413, EC 1.1.1.25). Catalysed by shikimate dehydrogenase: N288_18585.
(5) Shikimate => Shikimate 3-phosphate. ATP + Shikimate <=> ADP + Shikimate 3-phosphate (R02412, EC 2.7.1.71). Catalysed by shikimate kinase: N288_18015.
(6) Shikimate 3-phosphate => 5-O-(1-Carboxyvinyl)-3-phosphoshikimate. Phosphoenolpyruvate + Shikimate 3-phosphate <=> Orthophosphate + 5-O-(1-Carboxyvinyl)-3-phosphoshikimate (R03460, EC 2.5.1.19). Catalysed by 3-phosphoshikimate 1-carboxyvinyltransferase: N288_17000.
(7) 5-O-(1-Carboxyvinyl)-3-phosphoshikimate => Chorismate. 5-O-(1-Carboxyvinyl)-3-phosphoshikimate <=> Chorismate + Orthophosphate (R01714, EC 4.2.3.5). Catalysed by chorismate synthase: N288_17025.

[Reaction sequence 6]
(1) Glycerone phosphate <=> D-Glyceraldehyde 3-phosphate. D-Glyceraldehyde 3-phosphate <=> Glycerone phosphate (R01015, EC 5.3.1.1). Catalysed by triosephosphate isomerase (TIM): tpiA (N288_21595).
(2) D-Glyceraldehyde 3-phosphate <=> 3-Phospho-D-glyceroyl phosphate. D-Glyceraldehyde 3-phosphate + Orthophosphate + NAD+ <=> 3-Phospho-D-glyceroyl phosphate + NADH + H+ (R01061, EC 1.2.1.12, 1.2.1.59). Catalysed by glyceraldehyde 3-phosphate dehydrogenase (phosphorylating): gapA (N288_21605); glyceraldehyde-3-phosphate dehydrogenase (NAD(P)+) (phosphorylating): gapA (N288_19545). Alternatively: D-Glyceraldehyde 3-phosphate + Orthophosphate + NADP+ <=> 3-Phospho-D-glyceroyl phosphate + NADPH + H+ (R01063, EC 1.2.1.59). Catalysed by glyceraldehyde-3-phosphate dehydrogenase (NAD(P)+) (phosphorylating): gapA.
(3) 3-Phospho-D-glyceroyl phosphate <=> 3-Phospho-D-glycerate. ATP + 3-Phospho-D-glycerate <=> ADP + 3-Phospho-D-glyceroyl phosphate (R01512, EC 2.7.2.3). Catalysed by phosphoglycerate kinase: pgk (N288_21600).
(4) 3-Phospho-D-glycerate <=> 2-Phospho-D-glycerate. 2-Phospho-D-glycerate <=> 3-Phospho-D-glycerate (R01518, EC 5.4.2.11, 5.4.2.12). Catalysed by 2,3-bisphosphoglycerate-dependent phosphoglycerate mutase: N288_01125, N288_02985, N288_13770, N288_17615; 2,3-bisphosphoglycerate-independent phosphoglycerate mutase: N288_21590.
(5) 2-Phospho-D-glycerate <=> Phosphoenolpyruvate. 2-Phospho-D-glycerate <=> Phosphoenolpyruvate + H2O (R00658, EC 4.2.1.11). Catalysed by enolase 1/2/3: eno (N288_21585).
(6) Phosphoenolpyruvate => Pyruvate. ATP + Pyruvate <=> ADP + Phosphoenolpyruvate (R00200, EC 2.7.1.40). Catalysed by pyruvate kinase: N288_19630.

[Reaction sequence 7]
(1) Chorismate => Anthranilate. Chorismate + Ammonia <=> Anthranilate + Pyruvate + H2O (R00985, EC 4.1.3.27). Catalysed by anthranilate synthase component I: N288_15630; anthranilate synthase component II: N288_15625. Alternatively: Chorismate + L-Glutamine <=> Anthranilate + Pyruvate + L-Glutamate (R00986, EC 4.1.3.27). Catalysed by anthranilate synthase component I: N288_15630; anthranilate synthase component II: N288_15625.
(2) Anthranilate => N-(5-Phospho-D-ribosyl)anthranilate. N-(5-Phospho-D-ribosyl)anthranilate + Diphosphate <=> Anthranilate + 5-Phospho-alpha-D-ribose 1-diphosphate (R01073, EC 2.4.2.18). Catalysed by anthranilate phosphoribosyltransferase: N288_15620.
(3) N-(5-Phospho-D-ribosyl)anthranilate <=> 1-(2-Carboxyphenylamino)-1-deoxy-D-ribulose 5-phosphate (R03509, EC 5.3.1.24). Catalysed by phosphoribosylanthranilate isomerase: N288_15610.
(4) 1-(2-Carboxyphenylamino)-1-deoxy-D-ribulose 5-phosphate => Indoleglycerol phosphate. 1-(2-Carboxyphenylamino)-1-deoxy-D-ribulose 5-phosphate <=> Indoleglycerol phosphate + CO2 + H2O (R03508, EC 4.1.1.48). Catalysed by indole-3-glycerol phosphate synthase: N288_15615.
(5) Indoleglycerol phosphate => L-Tryptophan. L-Serine + Indoleglycerol phosphate <=> L-Tryptophan + D-Glyceraldehyde 3-phosphate + H2O (R02722, EC 4.2.1.20). Catalysed by tryptophan synthase alpha chain: N288_15600; tryptophan synthase beta chain: N288_15605.

[Reaction sequence 8]
(1) L-Glutamate => N-Acetyl-L-glutamate. Acetyl-CoA + L-Glutamate <=> CoA + N-Acetyl-L-glutamate (R00259, EC 2.3.1.1). Catalysed by glutamate N-acetyltransferase / amino-acid N-acetyltransferase: N288_07480.
(2) N-Acetyl-L-glutamate => N-Acetyl-L-glutamate 5-phosphate. ATP + N-Acetyl-L-glutamate <=> ADP + N-Acetyl-L-glutamate 5-phosphate (R02649, EC 2.7.2.8). Catalysed by acetylglutamate kinase: N288_07485.
(3) N-Acetyl-L-glutamate 5-phosphate => N-Acetyl-L-glutamate 5-semialdehyde. N-Acetyl-L-glutamate 5-semialdehyde + Orthophosphate + NADP+ <=> N-Acetyl-L-glutamate 5-phosphate + NADPH + H+ (R03443, EC 1.2.1.38). Catalysed by N-acetyl-gamma-glutamyl-phosphate reductase: N288_07475.
(4) N-Acetyl-L-glutamate 5-semialdehyde => N-Acetylornithine. N-Acetylornithine + 2-Oxoglutarate <=> N-Acetyl-L-glutamate 5-semialdehyde + L-Glutamate (R02283, EC 2.6.1.11). Catalysed by acetylornithine/N-succinyldiaminopimelate aminotransferase: argD (N288_07490).
(5) N-Acetylornithine => L-Ornithine. N-Acetylornithine + H2O <=> Acetate + L-Ornithine (R00669, EC 3.5.1.16). Catalysed by acetylornithine deacetylase: N288_16205. Alternatively: N-Acetylornithine + L-Glutamate <=> L-Ornithine + N-Acetyl-L-glutamate (R02282, EC 2.3.1.35). Catalysed by glutamate N-acetyltransferase / amino-acid N-acetyltransferase: N288_07480.

[Reaction sequence 9]
(1) L-Methionine => S-Adenosyl-L-methionine. Orthophosphate + Diphosphate + S-Adenosyl-L-methionine <=> ATP + L-Methionine + H2O (R00177, EC 2.5.1.6). Catalysed by S-adenosylmethionine synthetase: N288_20220.
(2) S-Adenosyl-L-methionine <=> S-Adenosyl-L-homocysteine (R10404, EC 2.1.1.-). Catalysed by putative AdoMet-dependent methyltransferase: N288_18670.
(3) S-Adenosyl-L-homocysteine => S-Ribosyl-L-homocysteine. S-Adenosyl-L-homocysteine + H2O <=> S-Ribosyl-L-homocysteine + Adenine (R00194, EC 3.2.2.9). Catalysed by adenosylhomocysteine nucleosidase: N288_18665.
(4) S-Ribosyl-L-homocysteine => L-Homocysteine. S-Ribosyl-L-homocysteine <=> (S)-4,5-Dihydroxypentane-2,3-dione + L-Homocysteine (R01291, EC 4.4.1.21). Catalysed by S-ribosylhomocysteine lyase: N288_20355.
(5) L-Homocysteine => L-Cystathionine. O-Acetyl-L-serine + L-Homocysteine <=> L-Cystathionine + Acetate (R10305, EC 2.5.1.134). Catalysed by cystathionine beta-synthase (O-acetyl-L-serine): N288_18660.
(6) L-Cystathionine => L-Cysteine. L-Cystathionine + H2O <=> L-Cysteine + Ammonia + 2-Oxobutanoate (R01001, EC 4.4.1.1). Catalysed by cystathionine gamma-lyase / homocysteine desulfhydrase: N288_18655.

[Reaction sequence 10]
(1) D-Fructose 6-phosphate + D-Glyceraldehyde 3-phosphate <=> D-Erythrose 4-phosphate + D-Xylulose 5-phosphate (R01067, EC 2.2.1.1). Catalysed by transketolase: N288_10355.
(2) D-Erythrose 4-phosphate + D-Fructose 6-phosphate <=> Sedoheptulose 7-phosphate + D-Glyceraldehyde 3-phosphate. Sedoheptulose 7-phosphate + D-Glyceraldehyde 3-phosphate <=> D-Erythrose 4-phosphate + D-Fructose 6-phosphate (R08575, EC 2.2.1.2). Catalysed by transaldolase: N288_23885.
(3) Sedoheptulose 7-phosphate + D-Glyceraldehyde 3-phosphate <=> D-Ribose 5-phosphate + D-Xylulose 5-phosphate (R01641, EC 2.2.1.1). Catalysed by transketolase: N288_10355.
(4) D-Xylulose 5-phosphate <=> D-Ribulose 5-phosphate. D-Ribulose 5-phosphate <=> D-Xylulose 5-phosphate (R01529, EC 5.1.3.1). Catalysed by ribulose-phosphate 3-epimerase: N288_09445.
(5) D-Ribulose 5-phosphate <=> D-Ribose 5-phosphate. D-Ribose 5-phosphate <=> D-Ribulose 5-phosphate (R01056, EC 5.3.1.6). Catalysed by ribose 5-phosphate isomerase B: N288_22975, N288_23780.

[Reaction sequence 11]
(1) D-Ribulose 5-phosphate + Formaldehyde <=> D-arabino-Hex-3-ulose 6-phosphate (R05338, EC 4.1.2.43). Catalysed by 3-hexulose-6-phosphate synthase: N288_21395, N288_22430.
(2) D-arabino-Hex-3-ulose 6-phosphate <=> D-Fructose 6-phosphate (R05339, EC 5.3.1.27). Catalysed by 6-phospho-3-hexuloisomerase: N288_21400, N288_22475.
(3) D-Fructose 6-phosphate <=> D-Fructose 1,6-bisphosphate. ATP + D-Fructose 6-phosphate <=> ADP + D-Fructose 1,6-bisphosphate (R00756, EC 2.7.1.11). Catalysed by 6-phosphofructokinase 1: N288_19640.
(4) D-Fructose 1,6-bisphosphate <=> D-Glyceraldehyde 3-phosphate. D-Fructose 1,6-bisphosphate <=> Glycerone phosphate + D-Glyceraldehyde 3-phosphate (R01068, EC 4.1.2.13). Catalysed by fructose-bisphosphate aldolase, class II: N288_23890.

[Reaction sequence 12]
(1) Oxaloacetate + Acetyl-CoA => Citrate. Citrate + CoA <=> Acetyl-CoA + H2O + Oxaloacetate (R00351, EC 2.3.3.1). Catalysed by citrate synthase: N288_19605, N288_20285.
(2) Citrate => Isocitrate. Citrate <=> cis-Aconitate + H2O (R01325, EC 4.2.1.3). Catalysed by aconitate hydratase: N288_11685. Then: Isocitrate <=> cis-Aconitate + H2O (R01900, EC 4.2.1.3). Catalysed by aconitate hydratase: N288_11685. Alternatively: Citrate <=> Isocitrate (R01324, EC 4.2.1.3). Catalysed by aconitate hydratase: N288_11685.
(3) Isocitrate => 2-Oxoglutarate. Isocitrate + NADP+ <=> Oxalosuccinate + NADPH + H+ (R01899, EC 1.1.1.42). Catalysed by isocitrate dehydrogenase: N288_19600. Then: Oxalosuccinate <=> 2-Oxoglutarate + CO2 (R00268, EC 1.1.1.42). Catalysed by isocitrate dehydrogenase: N288_19600. Alternatively: Isocitrate + NADP+ <=> 2-Oxoglutarate + CO2 + NADPH + H+ (R00267, EC 1.1.1.42). Catalysed by isocitrate dehydrogenase: N288_19600.

[Reaction sequence 13]
(1) Carbamoyl phosphate + L-Ornithine => L-Citrulline. Carbamoyl phosphate + L-Ornithine <=> Orthophosphate + L-Citrulline (R01398, EC 2.1.3.3). Catalysed by ornithine carbamoyltransferase: N288_07505.
(2) L-Citrulline + L-Aspartate => N-(L-Arginino)succinate. ATP + L-Citrulline + L-Aspartate <=> AMP + Diphosphate + N-(L-Arginino)succinate (R01954, EC 6.3.4.5). Catalysed by argininosuccinate synthase: N288_19735.
(3) N-(L-Arginino)succinate => L-Arginine + Fumarate. N-(L-Arginino)succinate <=> Fumarate + L-Arginine (R01086, EC 4.3.2.1). Catalysed by argininosuccinate lyase: N288_19730.

[Reaction sequence 14]
(1) L-Serine => O-Acetyl-L-serine. L-Serine + Acetyl-CoA <=> O-Acetyl-L-serine + CoA (R00586, EC 2.3.1.30). Catalysed by serine O-acetyltransferase: N288_00635.
(2) O-Acetyl-L-serine + Hydrogen sulfide => L-Cysteine. O-Acetyl-L-serine + Hydrogen sulfide <=> L-Cysteine + Acetate (R00897, EC 2.5.1.47). Catalysed by cysteine synthase: N288_00455, N288_20065.

[Reaction sequence 15 (genes listed for only part of it)]
(1) L-Aspartate => 4-Phospho-L-aspartate. Reaction R00480 (N288_02845, N288_10025, N288_19375), as in step 1 of reaction sequence 2.
(2) 4-Phospho-L-aspartate => L-Aspartate 4-semialdehyde. Reaction R02291 (N288_10020), as in step 2 of reaction sequence 2.
(3) L-Aspartate 4-semialdehyde => (2S,4S)-4-Hydroxy-2,3,4,5-tetrahydrodipicolinate. Reaction R10147 (N288_10030), as in step 3 of reaction sequence 2.
(4) (2S,4S)-4-Hydroxy-2,3,4,5-tetrahydrodipicolinate => 2,3,4,5-Tetrahydrodipicolinate. Reaction R04198 (N288_16930), as in step 4 of reaction sequence 2. Alternatively: Reaction R04199 (N288_16930), as in step 4 of reaction sequence 2.
(5) 2,3,4,5-Tetrahydrodipicolinate => N-Succinyl-2-L-amino-6-oxoheptanedioate. Reaction R04365. No gene is listed for this step.
(6) N-Succinyl-2-L-amino-6-oxoheptanedioate => N-Succinyl-LL-2,6-diaminoheptanedioate. N-Succinyl-LL-2,6-diaminoheptanedioate + 2-Oxoglutarate <=> N-Succinyl-2-L-amino-6-oxoheptanedioate + L-Glutamate (R04475, EC 2.6.1.17). Catalysed by acetylornithine/N-succinyldiaminopimelate aminotransferase: argD.
(7) N-Succinyl-LL-2,6-diaminoheptanedioate => LL-2,6-Diaminoheptanedioate. N-Succinyl-LL-2,6-diaminoheptanedioate + H2O <=> Succinate + LL-2,6-Diaminoheptanedioate (R02734, EC 3.5.1.18). Catalysed by succinyl-diaminopimelate desuccinylase: N288_02635, N288_05575, N288_20075.
(8) LL-2,6-Diaminoheptanedioate => meso-2,6-Diaminoheptanedioate. Reaction R02735 (N288_15910), as in step 8 of reaction sequence 2.
(9) meso-2,6-Diaminoheptanedioate => L-Lysine. Reaction R00451 (N288_17400), as in step 9 of reaction sequence 2.

[Reaction sequence 16]
(1) Chorismate <=> Prephenate (R01715, EC 5.4.99.5). Catalysed by chorismate mutase: N288_17015; chorismate mutase: N288_18975; 3-deoxy-7-phosphoheptulonate synthase / chorismate mutase: N288_19925.
(2) Prephenate => Phenylpyruvate. Prephenate <=> Phenylpyruvate + H2O + CO2 (R01373, EC 4.2.1.51). Catalysed by prephenate dehydratase: N288_18970.
(3) Phenylpyruvate => L-Phenylalanine. L-Phenylalanine + 2-Oxoglutarate <=> Phenylpyruvate + L-Glutamate (R00694, EC 2.6.1.1, 2.6.1.9). Catalysed by aspartate aminotransferase: N288_16855; histidinol-phosphate aminotransferase: N288_11540, N288_17010.

[Reaction sequence 17]
(1) Chorismate => Prephenate. Reaction R01715 (N288_17015, N288_18975, N288_19925), as in step 1 of reaction sequence 16.
(2) Prephenate => 3-(4-Hydroxyphenyl)pyruvate. Prephenate + NAD+ <=> 3-(4-Hydroxyphenyl)pyruvate + CO2 + NADH + H+ (R01728, EC 1.3.1.12). Catalysed by prephenate dehydrogenase: N288_17005.
(3) 3-(4-Hydroxyphenyl)pyruvate => L-Tyrosine. L-Tyrosine + 2-Oxoglutarate <=> 3-(4-Hydroxyphenyl)pyruvate + L-Glutamate (R00734, EC 2.6.1.1, 2.6.1.9). Catalysed by aspartate aminotransferase: N288_16855; histidinol-phosphate aminotransferase: N288_11540, N288_17010.

[Reaction sequence 18 (genes listed for only part of it)]
(1) Pyruvate => (R)-2-Methylmalate. Reaction R07399. No gene is listed for this step.
(2) (R)-2-Methylmalate => 2-Methylmaleate. (R)-2-Methylmalate <=> 2-Methylmaleate + H2O (R03896, EC 4.2.1.35). Catalysed by 3-isopropylmalate/(R)-2-methylmalate dehydratase large subunit: N288_19265; 3-isopropylmalate/(R)-2-methylmalate dehydratase small subunit: N288_19260.
(3) 2-Methylmaleate => D-erythro-3-Methylmalate. 2-Methylmaleate + H2O <=> D-erythro-3-Methylmalate (R03898, EC 4.2.1.35). Catalysed by 3-isopropylmalate/(R)-2-methylmalate dehydratase large subunit: N288_19265; 3-isopropylmalate/(R)-2-methylmalate dehydratase small subunit: N288_19260.
(4) D-erythro-3-Methylmalate => 2-Oxobutanoate. 2-Oxobutanoate + CO2 + NADH + H+ <=> D-erythro-3-Methylmalate + NAD+ (R00994, EC 1.1.1.85). Catalysed by 3-isopropylmalate dehydrogenase: N288_19270.

[Reaction sequence 19 (genes listed for only part of it)]
(1) 3-Phospho-D-glycerate <=> 3-Phosphonooxypyruvate. 3-Phospho-D-glycerate + NAD+ <=> 3-Phosphonooxypyruvate + NADH + H+ (R01513, EC 1.1.1.95). Catalysed by D-3-phosphoglycerate dehydrogenase / 2-oxoglutarate reductase: N288_17270.
(2) 3-Phosphonooxypyruvate <=> O-Phospho-L-serine. O-Phospho-L-serine + 2-Oxoglutarate <=> 3-Phosphonooxypyruvate + L-Glutamate (R04173, EC 2.6.1.52). Catalysed by phosphoserine aminotransferase: N288_06850.
(3) O-Phospho-L-serine => L-Serine. Reaction R00582. No gene is listed for this step.

[Further reactions]
  N-Acetyl-L-citrulline => L-Citrulline. N-Acetyl-L-citrulline + H2O <=> Acetate + L-Citrulline (R09107, EC 3.5.1.16). Catalysed by acetylornithine deacetylase: N288_16205.
  2,3,4,5-Tetrahydrodipicolinate => LL-2,6-Diaminoheptanedioate. LL-2,6-Diaminoheptanedioate + 2-Oxoglutarate <=> 2,3,4,5-Tetrahydrodipicolinate + L-Glutamate + H2O (R07613, EC 2.6.1.83). Catalysed by LL-diaminopimelate aminotransferase: N288_16430.
  L-Threonine => 2-Oxobutanoate. L-Threonine <=> 2-Oxobutanoate + Ammonia (R00996, EC 4.3.1.19). Catalysed by threonine dehydratase: N288_16335.
  L-Arginine => L-Ornithine + Urea. L-Arginine + H2O <=> L-Ornithine + Urea (R00551, EC 3.5.3.1). Catalysed by arginase: N288_01030.
  O-Phospho-L-homoserine => L-Threonine. O-Phospho-L-homoserine + H2O <=> L-Threonine + Orthophosphate (R01466, EC 4.2.3.1). Catalysed by threonine synthase: N288_20975.
  (S)-1-Pyrroline-5-carboxylate => L-Proline. L-Proline + NADP+ <=> (S)-1-Pyrroline-5-carboxylate + NADPH + H+ (R01251, EC 1.5.1.2). Catalysed by pyrroline-5-carboxylate reductase: N288_06035, N288_17595.
  L-Arogenate => L-Phenylalanine. L-Arogenate <=> L-Phenylalanine + H2O + CO2 (R00691, EC 4.2.1.51). Catalysed by prephenate dehydratase: N288_18970.
  D-Ribose 5-phosphate => 5-Phospho-alpha-D-ribose 1-diphosphate. ATP + D-Ribose 5-phosphate <=> AMP + 5-Phospho-alpha-D-ribose 1-diphosphate (R01049, EC 2.7.6.1). Catalysed by ribose-phosphate pyrophosphokinase: N288_00335.
  Pyruvate => Oxaloacetate. ATP + Pyruvate + HCO3- <=> ADP + Orthophosphate + Oxaloacetate (R00344, EC 6.4.1.1). Catalysed by pyruvate carboxylase: N288_08940.
  3-Methyl-2-oxobutanoic acid => alpha-Isopropylmalate. alpha-Isopropylmalate + CoA <=> Acetyl-CoA + 3-Methyl-2-oxobutanoic acid + H2O (R01213, EC 2.3.3.13). Catalysed by 2-isopropylmalate synthase: N288_19275.
  alpha-Isopropylmalate => (2R,3S)-3-Isopropylmalate. (2R,3S)-3-Isopropylmalate <=> alpha-Isopropylmalate (R10170, EC 4.2.1.33). Catalysed by 3-isopropylmalate/(R)-2-methylmalate dehydratase large subunit: N288_19265; 3-isopropylmalate/(R)-2-methylmalate dehydratase small subunit: N288_19260.
  (2R,3S)-3-Isopropylmalate => 4-Methyl-2-oxopentanoate. (2R,3S)-3-Isopropylmalate + NAD+ <=> 4-Methyl-2-oxopentanoate + CO2 + NADH + H+ (R10052, EC 1.1.1.85). Catalysed by 3-isopropylmalate dehydrogenase: N288_19270.
  L-Aspartate <=> Oxaloacetate. L-Aspartate + 2-Oxoglutarate <=> Oxaloacetate + L-Glutamate (R00355, EC 2.6.1.1). Catalysed by aspartate aminotransferase: N288_16855.
  L-Aspartate => L-Asparagine. ATP + L-Aspartate + Ammonia <=> AMP + Diphosphate + L-Asparagine (R00483, EC 6.3.1.1). Catalysed by aspartate--ammonia ligase: N288_14810.
  L-Aspartate => L-Asparagine. ATP + L-Aspartate + L-Glutamine + H2O <=> AMP + Diphosphate + L-Asparagine + L-Glutamate (R00578, EC 6.3.5.4). Catalysed by asparagine synthase (glutamine-hydrolysing): N288_07325, N288_20215.
  L-Glutamate => L-Glutamine. ATP + L-Glutamate + Ammonia <=> ADP + Orthophosphate + L-Glutamine (R00253, EC 6.3.1.2). Catalysed by glutamine synthetase: N288_10280, N288_25450.
  L-Glutamine => L-Glutamate. 2 L-Glutamate + NADP+ <=> L-Glutamine + 2-Oxoglutarate + NADPH + H+ (R00114, EC 1.4.1.13). Catalysed by glutamate synthase (NADPH) large chain: N288_05725.
  L-Threonine <=> Glycine. L-Threonine <=> Glycine + Acetaldehyde (R00751, EC 4.1.2.48). Catalysed by threonine aldolase: N288_06890.
  Glycine <=> L-Serine. 5,10-Methylenetetrahydrofolate + Glycine + H2O <=> Tetrahydrofolate + L-Serine (R00945, EC 2.1.2.1). Catalysed by glycine hydroxymethyltransferase: N288_23760.
  L-Serine => Pyruvate. L-Serine <=> Pyruvate + Ammonia (R00220, EC 4.3.1.17, 4.3.1.19). Catalysed by L-serine dehydratase: N288_11090, N288_11095; threonine dehydratase: N288_16335.
  (S)-1-Pyrroline-5-carboxylate => L-Proline. L-Proline + NAD+ <=> (S)-1-Pyrroline-5-carboxylate + NADH + H+ (R01248, EC 1.5.1.2). Catalysed by pyrroline-5-carboxylate reductase: N288_06035, N288_17595.
  O-Phospho-L-serine => L-Cysteine. O-Phospho-L-serine + Hydrogen sulfide <=> L-Cysteine + Orthophosphate (R07274, EC 2.5.1.47). Catalysed by cysteine synthase: N288_00455, N288_20065.
  L-Histidinol => L-Histidine. L-Histidinol + 2 NAD+ + H2O <=> L-Histidine + 2 NADH + 2 H+ (R01158, EC 1.1.1.23). Catalysed by histidinol dehydrogenase: N288_21705.
  L-Leucine <=> 4-Methyl-2-oxopentanoate. L-Leucine + 2-Oxoglutarate <=> 4-Methyl-2-oxopentanoate + L-Glutamate (R01090, EC 2.6.1.42). Catalysed by branched-chain amino acid aminotransferase: N288_11905, N288_19295.

Name of this pathway: Biosynthesis of amino acids - Bacillus infantis
KEGG pathway bif01230
Class: Pathway map

[Modules complete in this genome]
  Lysine biosynthesis, DAP aminotransferase pathway, aspartate => lysine (M00527)
  Valine/isoleucine biosynthesis, pyruvate => valine / 2-oxobutanoate => isoleucine (M00019)
  Cysteine biosynthesis, serine => cysteine (M00021)
  Shikimate pathway, phosphoenolpyruvate + erythrose-4P => chorismate (M00022)
  Tryptophan biosynthesis, chorismate => tryptophan (M00023)
  Histidine biosynthesis, PRPP => histidine (M00026)
  Ornithine biosynthesis, glutamate => ornithine (M00028)
  Formaldehyde assimilation, ribulose monophosphate pathway (M00345)
  Citrate cycle, first carbon oxidation, oxaloacetate => 2-oxoglutarate (M00010)
  Glycolysis, core module involving three-carbon compounds (M00002)
  PRPP biosynthesis, ribose-5P => PRPP (M00005)
  Lysine biosynthesis, acetyl-DAP pathway, aspartate => lysine (M00525)
  Pentose phosphate pathway, non-oxidative phase, fructose-6P => ribose-5P (M00007)
  Methionine biosynthesis, aspartate => homoserine => methionine (M00017)
  Threonine biosynthesis, aspartate => homoserine => threonine (M00018)
  Isoleucine biosynthesis, threonine => 2-oxobutanoate => isoleucine (M00570)
  Leucine biosynthesis, 2-oxoisovalerate => 2-oxoisocaproate (M00432)
  Cysteine biosynthesis, methionine => cysteine (M00609)
  Arginine biosynthesis, ornithine => arginine (M00844)
